Metabolic pathways - Francisella tularensis subsp. holarctica FTNF002-00 (part 3 of 4)
KEGG pathway fta01100
Organism: Francisella tularensis subsp. holarctica FTNF002-00 (Prokaryotes > Bacteria > other Gammaproteobacteria > Francisella)
Genes are placed on KEGG's reference pathway by orthology. The organism may not use every step.

C5 isoprenoid biosynthesis, non-mevalonate pathway (module M00096, partly present):
(6) 2-C-Methyl-D-erythritol 2,4-cyclodiphosphate <=> 1-Hydroxy-2-methyl-2-butenyl 4-diphosphate. 2-C-Methyl-D-erythritol 2,4-cyclodiphosphate + 2 Reduced ferredoxin <=> 1-Hydroxy-2-methyl-2-butenyl 4-diphosphate + H2O + 2 Oxidized ferredoxin (R08689, EC 1.17.7.1). Catalysed by (E)-4-hydroxy-3-methylbut-2-enyl-diphosphate synthase: ispG (FTA_0926). Alternatively: 1-Hydroxy-2-methyl-2-butenyl 4-diphosphate + H2O + Oxidized flavodoxin <=> 2-C-Methyl-D-erythritol 2,4-cyclodiphosphate + Reduced flavodoxin (R10859, EC 1.17.7.3). Catalysed by (E)-4-hydroxy-3-methylbut-2-enyl-diphosphate synthase: ispG.
(7) 1-Hydroxy-2-methyl-2-butenyl 4-diphosphate <=> Isopentenyl diphosphate. 1-Hydroxy-2-methyl-2-butenyl 4-diphosphate + 2 Reduced ferredoxin + 2 H+ <=> Isopentenyl diphosphate + 2 Oxidized ferredoxin + H2O (R05884, EC 1.17.7.4). Catalysed by 4-hydroxy-3-methylbut-2-en-1-yl diphosphate reductase: ispH (FTA_0348).
(8) Isopentenyl diphosphate <=> Dimethylallyl diphosphate. Reaction R01123. No gene is listed for this step.

De novo pyrimidine biosynthesis, glutamine (+ PRPP) => UMP (module M00051, partly present):
(1) L-Glutamine <=> Carbamoyl phosphate. 2 ATP + L-Glutamine + HCO3- + H2O <=> 2 ADP + Orthophosphate + L-Glutamate + Carbamoyl phosphate (R00575, EC 6.3.5.5). Catalysed by carbamoyl-phosphate synthase large subunit: carB (FTA_0036); carbamoyl-phosphate synthase small subunit: carA (FTA_0037).
(2) Carbamoyl phosphate <=> N-Carbamoyl-L-aspartate. Carbamoyl phosphate + L-Aspartate <=> Orthophosphate + N-Carbamoyl-L-aspartate (R01397, EC 2.1.3.2). Catalysed by aspartate carbamoyltransferase catalytic subunit: pyrB (FTA_0035).
(3) N-Carbamoyl-L-aspartate <=> (S)-Dihydroorotate. (S)-Dihydroorotate + H2O <=> N-Carbamoyl-L-aspartate (R01993, EC 3.5.2.3). Catalysed by dihydroorotase: pyrC (FTA_0040).
(4) (S)-Dihydroorotate <=> Orotate. (S)-Dihydroorotate + Quinone <=> Orotate + Hydroquinone (R01868, EC 1.3.5.2). Catalysed by dihydroorotate dehydrogenase: FTA_0054.
(5) Orotate + 5-Phospho-alpha-D-ribose 1-diphosphate <=> Orotidine 5'-phosphate. Orotidine 5'-phosphate + Diphosphate <=> Orotate + 5-Phospho-alpha-D-ribose 1-diphosphate (R01870, EC 2.4.2.10). Catalysed by orotate phosphoribosyltransferase: pyrE (FTA_0535).
(6) Orotidine 5'-phosphate <=> UMP. Orotidine 5'-phosphate <=> UMP + CO2 (R00965, EC 4.1.1.23). Catalysed by orotidine-5'-phosphate decarboxylase: pyrF (FTA_0053).

NAD biosynthesis, aspartate => quinolinate => NAD (module M00115, partly present):
(1) L-Aspartate <=> Iminoaspartate. L-Aspartate + Oxygen <=> Iminoaspartate + Hydrogen peroxide (R00481, EC 1.4.3.16). Catalysed by L-aspartate oxidase: nadB (FTA_1475).
(2) Iminoaspartate <=> Quinolinate. Quinolinate + 2 H2O + Orthophosphate <=> Iminoaspartate + Glycerone phosphate (R04292, EC 2.5.1.72). Catalysed by quinolinate synthase: nadA (FTA_1477).
(3) Quinolinate <=> Nicotinate D-ribonucleotide. Nicotinate D-ribonucleotide + Diphosphate + CO2 <=> Quinolinate + 5-Phospho-alpha-D-ribose 1-diphosphate (R03348, EC 2.4.2.19). Catalysed by nicotinate-nucleotide pyrophosphorylase (carboxylating): nadC (FTA_1476).
(4) Nicotinate D-ribonucleotide <=> Deamino-NAD+. ATP + Nicotinate D-ribonucleotide <=> Diphosphate + Deamino-NAD+ (R03005, EC 2.7.7.1). Catalysed by bifunctional NMN adenylyltransferase/nudix hydrolase: FTA_0479.
(5) Deamino-NAD+ <=> NAD+. ATP + Deamino-NAD+ + Ammonia <=> AMP + Diphosphate + NAD+ (R00189, EC 6.3.1.5). Catalysed by NAD+ synthase: nadE (FTA_0724).

Pantothenate biosynthesis, valine/L-aspartate => pantothenate (module M00119, partly present):
(1) L-Valine <=> 3-Methyl-2-oxobutanoic acid. Reaction R01214 (ilvE), as in step 5 of module M00019.
(2) 3-Methyl-2-oxobutanoic acid <=> 2-Dehydropantoate. 5,10-Methylenetetrahydrofolate + 3-Methyl-2-oxobutanoic acid + H2O <=> Tetrahydrofolate + 2-Dehydropantoate (R01226, EC 2.1.2.11). Catalysed by 3-methyl-2-oxobutanoate hydroxymethyltransferase: panB (FTA_0709).
(3) 2-Dehydropantoate <=> (R)-Pantoate. (R)-Pantoate + NADP+ <=> 2-Dehydropantoate + NADPH + H+ (R02472, EC 1.1.1.169). Catalysed by 2-dehydropantoate 2-reductase: FTA_0710.
(4) New starting compound: L-Aspartate <=> beta-Alanine. L-Aspartate <=> beta-Alanine + CO2 (R00489, EC 4.1.1.11). Catalysed by aspartate 1-decarboxylase: panD (FTA_0707).
(5) (R)-Pantoate + beta-Alanine <=> Pantothenate. ATP + (R)-Pantoate + beta-Alanine <=> AMP + Diphosphate + Pantothenate (R02473, EC 6.3.2.1). Catalysed by pantoate--beta-alanine ligase: panC (FTA_0708).

Phenylalanine biosynthesis, chorismate => phenylpyruvate => phenylalanine (module M00024, partly present):
(1) Chorismate <=> Prephenate (R01715, EC 5.4.99.5). Catalysed by chorismate mutase: aroH (FTA_0349).
(2) Prephenate <=> Phenylpyruvate. Prephenate <=> Phenylpyruvate + H2O + CO2 (R01373, EC 4.2.1.51, 4.2.1.91). Catalysed by cyclohexadienyl dehydratase: FTA_0202; prephenate dehydratase: pheA (FTA_1411).
(3) Phenylpyruvate <=> L-Phenylalanine. L-Phenylalanine + 2-Oxoglutarate <=> Phenylpyruvate + L-Glutamate (R00694, EC 2.6.1.1). Catalysed by aspartate aminotransferase: FTA_0410, FTA_0834.

C1-unit interconversion, prokaryotes (module M00140, partly present):
(1) Tetrahydrofolate <=> 5,10-Methylenetetrahydrofolate. 5,10-Methylenetetrahydrofolate + Glycine + H2O <=> Tetrahydrofolate + L-Serine (R00945, EC 2.1.2.1). Catalysed by glycine hydroxymethyltransferase: glyA (FTA_0743).
(2) 5,10-Methylenetetrahydrofolate <=> 5,10-Methenyltetrahydrofolate. 5,10-Methylenetetrahydrofolate + NADP+ <=> 5,10-Methenyltetrahydrofolate + NADPH (R01220, EC 1.5.1.5). Catalysed by methylenetetrahydrofolate dehydrogenase (NADP+) / methenyltetrahydrofolate cyclohydrolase: FTA_0417.
(3) 5,10-Methenyltetrahydrofolate <=> 10-Formyltetrahydrofolate. 5,10-Methenyltetrahydrofolate + H2O <=> 10-Formyltetrahydrofolate + H+ (R01655, EC 3.5.4.9). Catalysed by methylenetetrahydrofolate dehydrogenase (NADP+) / methenyltetrahydrofolate cyclohydrolase: FTA_0417.
(4) 10-Formyltetrahydrofolate <=> Tetrahydrofolate. Reaction R00943. No gene is listed for this step.

Serine biosynthesis, glycerate-3P => serine (module M00020, partly present):
(1) 3-Phospho-D-glycerate <=> 3-Phosphonooxypyruvate. 3-Phospho-D-glycerate + NAD+ <=> 3-Phosphonooxypyruvate + NADH + H+ (R01513, EC 1.1.1.95). Catalysed by D-3-phosphoglycerate dehydrogenase / 2-oxoglutarate reductase: FTA_0754.
(2) 3-Phosphonooxypyruvate <=> O-Phospho-L-serine. O-Phospho-L-serine + 2-Oxoglutarate <=> 3-Phosphonooxypyruvate + L-Glutamate (R04173, EC 2.6.1.52). Catalysed by phosphoserine aminotransferase: serC (FTA_1073).
(3) O-Phospho-L-serine <=> L-Serine. Reaction R00582. No gene is listed for this step.

C10-C20 isoprenoid biosynthesis, bacteria (module M00364, partly present):
(1) Dimethylallyl diphosphate + Isopentenyl diphosphate <=> Geranyl diphosphate. Dimethylallyl diphosphate + Isopentenyl diphosphate <=> Diphosphate + Geranyl diphosphate (R01658, EC 2.5.1.1). Catalysed by farnesyl diphosphate synthase: FTA_0579.
(2) Geranyl diphosphate + Isopentenyl diphosphate <=> trans,trans-Farnesyl diphosphate. Geranyl diphosphate + Isopentenyl diphosphate <=> Diphosphate + trans,trans-Farnesyl diphosphate (R02003, EC 2.5.1.10). Catalysed by farnesyl diphosphate synthase: FTA_0579.
(3) trans,trans-Farnesyl diphosphate + Isopentenyl diphosphate <=> Geranylgeranyl diphosphate. Reaction R02061. No gene is listed for this step.

Polyamine biosynthesis, arginine => agmatine => putrescine => spermidine (module M00133, partly present):
(1) L-Arginine <=> Agmatine. Reaction R00566. No gene is listed for this step.
(2) Agmatine <=> Putrescine. Reaction R01157. No gene is listed for this step.
(3) New starting compound: S-Adenosyl-L-methionine <=> S-Adenosylmethioninamine. S-Adenosyl-L-methionine + H+ <=> S-Adenosylmethioninamine + CO2 (R00178, EC 4.1.1.50). Catalysed by S-adenosylmethionine decarboxylase: FTA_0524.
(4) S-Adenosylmethioninamine + Putrescine <=> Spermidine. S-Adenosylmethioninamine + Putrescine <=> 5'-Methylthioadenosine + Spermidine (R01920, EC 2.5.1.16). Catalysed by spermidine synthase: speE (FTA_0525).

dTDP-L-Rha biosynthesis, Glc-1P => dTDP-L-Rha (module M00793, partly present):
(1) D-Glucose 1-phosphate <=> dTDP-glucose. dTTP + D-Glucose 1-phosphate <=> Diphosphate + dTDP-glucose (R02328, EC 2.7.7.24). Catalysed by glucose-1-phosphate thymidylyltransferase: wbtL (FTA_0639).
(2) dTDP-glucose <=> dTDP-4-oxo-6-deoxy-D-glucose. dTDP-glucose <=> dTDP-4-oxo-6-deoxy-D-glucose + H2O (R06513, EC 4.2.1.46). Catalysed by dTDP-glucose 4,6-dehydratase: wbtM (FTA_0640).
(3) dTDP-4-oxo-6-deoxy-D-glucose <=> dTDP-4-dehydro-beta-L-rhamnose. Reaction R06514. No gene is listed for this step.
(4) dTDP-4-dehydro-beta-L-rhamnose <=> dTDP-L-rhamnose. Reaction R02777. No gene is listed for this step.

Further reactions:
  3-Oxo-OPC8-CoA <=> OPC6-CoA. OPC6-CoA + Acetyl-CoA <=> CoA + 3-Oxo-OPC8-CoA (R07891, EC 2.3.1.16). Catalysed by acetyl-CoA acyltransferase: FTA_0617.
  3-Oxo-OPC6-CoA <=> OPC4-CoA. OPC4-CoA + Acetyl-CoA <=> CoA + 3-Oxo-OPC6-CoA (R07895, EC 2.3.1.16). Catalysed by acetyl-CoA acyltransferase: FTA_0617.
  3-Oxo-OPC4-CoA <=> (+)-7-Isojasmonic acid CoA. (+)-7-Isojasmonic acid CoA + Acetyl-CoA <=> CoA + 3-Oxo-OPC4-CoA (R07899, EC 2.3.1.16). Catalysed by acetyl-CoA acyltransferase: FTA_0617.
  Pyruvate <=> Phosphoenolpyruvate. ATP + Pyruvate + Orthophosphate <=> AMP + Phosphoenolpyruvate + Diphosphate (R00206, EC 2.7.9.1). Catalysed by pyruvate, orthophosphate dikinase: ppdK (FTA_0143).
  2-Oxoglutarate <=> L-Glutamate. L-Glutamate + NADP+ + H2O <=> 2-Oxoglutarate + Ammonia + NADPH + H+ (R00248, EC 1.4.1.4). Catalysed by glutamate dehydrogenase (NADP+): FTA_0286.
  D-Erythrose 4-phosphate + Glycerone phosphate <=> Sedoheptulose 1,7-bisphosphate. Sedoheptulose 1,7-bisphosphate <=> Glycerone phosphate + D-Erythrose 4-phosphate (R01829, EC 4.1.2.13). Catalysed by fructose-bisphosphate aldolase, class II: fba.
  L-Methionine <=> S-Adenosyl-L-methionine. Orthophosphate + Diphosphate + S-Adenosyl-L-methionine <=> ATP + L-Methionine + H2O (R00177, EC 2.5.1.6). Catalysed by S-adenosylmethionine synthetase: metK (FTA_1842).
  5'-Methylthioadenosine <=> 5-Methylthio-D-ribose. 5'-Methylthioadenosine + H2O <=> Adenine + 5-Methylthio-D-ribose (R01401, EC 3.2.2.9). Catalysed by adenosylhomocysteine/aminodeoxyfutalosine nucleosidase: mtnN (FTA_0491).
  5'-Methylthioadenosine <=> S-Methyl-5-thio-D-ribose 1-phosphate. 5'-Methylthioadenosine + Orthophosphate <=> Adenine + S-Methyl-5-thio-D-ribose 1-phosphate (R01402, EC 2.4.2.28). Catalysed by purine-nucleoside/S-methyl-5'-thioadenosine phosphorylase / adenosine deaminase: FTA_0927.
  alpha-D-Glucose 6-phosphate <=> beta-D-Glucose 6-phosphate (R02739, EC 5.3.1.9). Catalysed by glucose-6-phosphate isomerase: pgi.
  2-Phosphoglycolate <=> Glycolate. 2-Phosphoglycolate + H2O <=> Glycolate + Orthophosphate (R01334, EC 3.1.3.18). Catalysed by phosphoglycolate phosphatase: FTA_1654.
  Uridine <=> alpha-D-Ribose 1-phosphate. Uridine + Orthophosphate <=> Uracil + alpha-D-Ribose 1-phosphate (R01876, EC 2.4.2.3). Catalysed by uridine phosphorylase: FTA_1572.
  Guanosine <=> alpha-D-Ribose 1-phosphate. Guanosine + Orthophosphate <=> Guanine + alpha-D-Ribose 1-phosphate (R02147, EC 2.4.2.1). Catalysed by purine-nucleoside phosphorylase: deoD (FTA_1547); purine-nucleoside/S-methyl-5'-thioadenosine phosphorylase / adenosine deaminase: FTA_0927.
  Demethylmenaquinol <=> Menaquinol. Demethylmenaquinol + S-Adenosyl-L-methionine <=> Menaquinol + S-Adenosyl-L-homocysteine (R09736, EC 2.1.1.163). Catalysed by demethylmenaquinone methyltransferase / 2-methoxy-6-polyprenyl-1,4-benzoquinol methylase: ubiE.
  meso-2,6-Diaminoheptanedioate <=> L-Lysine. meso-2,6-Diaminoheptanedioate <=> L-Lysine + CO2 (R00451, EC 4.1.1.20). Catalysed by diaminopimelate decarboxylase: lysA (FTA_0289), FTA_1942.
  3-Oxoadipyl-CoA <=> Succinyl-CoA. Succinyl-CoA + Acetyl-CoA <=> CoA + 3-Oxoadipyl-CoA (R00829, EC 2.3.1.16). Catalysed by acetyl-CoA acyltransferase: FTA_0617.
  Coproporphyrin III <=> Fe-coproporphyrin III. Fe-coproporphyrin III + 2 H+ <=> Coproporphyrin III + Fe2+ (R11329, EC 4.99.1.9). Catalysed by protoporphyrin/coproporphyrin ferrochelatase: hemH.
  (Z)-But-2-ene-1,2,3-tricarboxylate <=> (2S,3R)-3-Hydroxybutane-1,2,3-tricarboxylate. (2S,3R)-3-Hydroxybutane-1,2,3-tricarboxylate <=> (Z)-But-2-ene-1,2,3-tricarboxylate + H2O (R04425, EC 4.2.1.99). Catalysed by aconitate hydratase A / 2-methylisocitrate dehydratase: acnA.
  L-Leucine <=> 4-Methyl-2-oxopentanoate. L-Leucine + 2-Oxoglutarate <=> 4-Methyl-2-oxopentanoate + L-Glutamate (R01090, EC 2.6.1.42). Catalysed by branched-chain amino acid aminotransferase: ilvE.
  Oxaloacetate <=> L-Aspartate. L-Aspartate + 2-Oxoglutarate <=> Oxaloacetate + L-Glutamate (R00355, EC 2.6.1.1). Catalysed by aspartate aminotransferase: FTA_0410, FTA_0834.
  Anthraniloyl-CoA <=> 2-Methylquinolin-4-ol. Anthraniloyl-CoA + 2 Malonyl-CoA <=> 2-Methylquinolin-4-ol + 3 CO2 + 3 CoA (R12049, EC 2.3.1.-). Catalysed by acyl carrier protein: acpP (FTA_1201).
  Indoleglycerol phosphate <=> Indole. Indoleglycerol phosphate <=> Indole + D-Glyceraldehyde 3-phosphate (R02340, EC 4.2.1.20). Catalysed by tryptophan synthase alpha chain: trpA; tryptophan synthase beta chain: trpB.
  Acetate <=> Acetyl-CoA. ATP + Acetate + CoA <=> AMP + Diphosphate + Acetyl-CoA (R00235, EC 6.2.1.1). Catalysed by acetyl-CoA synthetase: FTA_1434.
  2-Oxo-3-hydroxy-4-phosphobutanoate <=> O-Phospho-4-hydroxy-L-threonine. O-Phospho-4-hydroxy-L-threonine + 2-Oxoglutarate <=> 2-Oxo-3-hydroxy-4-phosphobutanoate + L-Glutamate (R05085, EC 2.6.1.52). Catalysed by phosphoserine aminotransferase: serC.
  L-Lysine <=> Cadaverine. L-Lysine <=> Cadaverine + CO2 (R00462, EC 4.1.1.18). Catalysed by lysine decarboxylase: FTA_0502.
  Adenosine <=> Inosine. Adenosine + H2O <=> Inosine + Ammonia (R01560, EC 3.5.4.4). Catalysed by purine-nucleoside/S-methyl-5'-thioadenosine phosphorylase / adenosine deaminase: FTA_0927.
  Inosine <=> Hypoxanthine. Inosine + Orthophosphate <=> Hypoxanthine + alpha-D-Ribose 1-phosphate (R01863, EC 2.4.2.1). Catalysed by purine-nucleoside phosphorylase: deoD; purine-nucleoside/S-methyl-5'-thioadenosine phosphorylase / adenosine deaminase: FTA_0927.
  Thiamin monophosphate <=> Thiamine. Thiamin monophosphate + H2O <=> Thiamine + Orthophosphate (R02135, EC 3.1.3.100). Catalysed by ribosome biogenesis GTPase / thiamine phosphate phosphatase: rsgA (FTA_1665).
  Thiamine <=> Thiamin diphosphate. ATP + Thiamine <=> AMP + Thiamin diphosphate (R00619, EC 2.7.6.2). Catalysed by thiamine pyrophosphokinase: FTA_1562.
  UDP-N-acetyl-alpha-D-glucosamine <=> UDP-2-acetamido-4-dehydro-2,6-dideoxyglucose. UDP-N-acetyl-alpha-D-glucosamine <=> UDP-2-acetamido-4-dehydro-2,6-dideoxyglucose + H2O (R10266, EC 4.2.1.135). Catalysed by UDP-N-acetylglucosamine 4,6-dehydratase: FTA_0626.
  2-trans,6-trans-Farnesal <=> Farnesoic acid. 2-trans,6-trans-Farnesal + NAD+ + H2O <=> Farnesoic acid + NADH + H+ (R08146, EC 1.2.1.3). Catalysed by aldehyde dehydrogenase (NAD+): FTA_1064.
  S-Adenosyl-L-homocysteine <=> S-Ribosyl-L-homocysteine. S-Adenosyl-L-homocysteine + H2O <=> S-Ribosyl-L-homocysteine + Adenine (R00194, EC 3.2.2.9). Catalysed by adenosylhomocysteine/aminodeoxyfutalosine nucleosidase: mtnN.
  Ammonia <=> L-Glutamine. ATP + L-Glutamate + Ammonia <=> ADP + Orthophosphate + L-Glutamine (R00253, EC 6.3.1.2). Catalysed by glutamine synthetase: glnA (FTA_2006).
  (2R)-3-Sulfolactate <=> 3-Sulfopyruvate. (2R)-3-Sulfolactate + NAD+ <=> 3-Sulfopyruvate + NADH + H+ (R07136, EC 1.1.1.37). Catalysed by malate dehydrogenase: mdh.
  Sedoheptulose 7-phosphate <=> D-glycero-beta-D-manno-Heptose 7-phosphate (R05645, EC 5.3.1.28). Catalysed by D-sedoheptulose 7-phosphate isomerase: gmhA (FTA_0076).
  L-Tyrosine <=> 3-(4-Hydroxyphenyl)pyruvate. L-Tyrosine + 2-Oxoglutarate <=> 3-(4-Hydroxyphenyl)pyruvate + L-Glutamate (R00734, EC 2.6.1.1). Catalysed by aspartate aminotransferase: FTA_0410, FTA_0834.
  6-Amino-6-deoxyfutalosine <=> Dehypoxanthine futalosine. 6-Amino-6-deoxyfutalosine + H2O <=> Dehypoxanthine futalosine + Adenine (R10668, EC 3.2.2.30). Catalysed by adenosylhomocysteine/aminodeoxyfutalosine nucleosidase: mtnN.
  L-Serine <=> Pyruvate. L-Serine <=> Pyruvate + Ammonia (R00220, EC 4.3.1.17). Catalysed by L-serine dehydratase: FTA_1409.
  3-Aminopropanal <=> beta-Alanine. 3-Aminopropanal + NAD+ + H2O <=> beta-Alanine + NADH + H+ (R00904, EC 1.2.1.3). Catalysed by aldehyde dehydrogenase (NAD+): FTA_1064.
  8-Amino-7-(carboxyamino)nonanoate <=> Dethiobiotin. 8-Amino-7-(carboxyamino)nonanoate + ATP <=> Dethiobiotin + ADP + Orthophosphate (R12934, EC 6.3.3.3). Catalysed by dethiobiotin synthetase: bioD.
  1D-myo-Inositol 3-phosphate <=> myo-Inositol. 1D-myo-Inositol 3-phosphate + H2O <=> myo-Inositol + Orthophosphate (R01187, EC 3.1.3.25). Catalysed by myo-inositol-1(or 4)-monophosphatase: FTA_1195.
  N4-Acetylaminobutanal <=> 4-Acetamidobutanoate. N4-Acetylaminobutanal + NAD+ + H2O <=> 4-Acetamidobutanoate + NADH + H+ (R05050, EC 1.2.1.3). Catalysed by aldehyde dehydrogenase (NAD+): FTA_1064.
  (S)-1-Pyrroline-5-carboxylate <=> L-Proline. L-Proline + NADP+ <=> (S)-1-Pyrroline-5-carboxylate + NADPH + H+ (R01251, EC 1.5.1.2). Catalysed by pyrroline-5-carboxylate reductase: proC (FTA_0582).
  (R)-2-Methylmalate <=> 2-Methylmaleate. (R)-2-Methylmalate <=> 2-Methylmaleate + H2O (R03896, EC 4.2.1.35). Catalysed by 3-isopropylmalate/(R)-2-methylmalate dehydratase large subunit: leuC (FTA_1999); 3-isopropylmalate/(R)-2-methylmalate dehydratase small subunit: leuD (FTA_1998).
  2-Methylmaleate <=> D-erythro-3-Methylmalate. 2-Methylmaleate + H2O <=> D-erythro-3-Methylmalate (R03898, EC 4.2.1.35). Catalysed by 3-isopropylmalate/(R)-2-methylmalate dehydratase large subunit: leuC; 3-isopropylmalate/(R)-2-methylmalate dehydratase small subunit: leuD.
  UDP-alpha-D-galactose <=> UDP-glucose. UDP-glucose <=> UDP-alpha-D-galactose (R00291, EC 5.1.3.2). Catalysed by UDP-glucose 4-epimerase: galE (FTA_1518).
  1-Acyl-sn-glycerol 3-phosphate <=> Phosphatidate. Phosphatidate + CoA <=> 1-Acyl-sn-glycerol 3-phosphate + Acyl-CoA (R02241, EC 2.3.1.51). Catalysed by 1-acyl-sn-glycerol-3-phosphate acyltransferase: FTA_0096, FTA_0097.
  2,5-Dioxopentanoate <=> 2-Oxoglutarate. 2,5-Dioxopentanoate + NADP+ + H2O <=> 2-Oxoglutarate + NADPH + H+ (R00264, EC 1.2.1.3). Catalysed by aldehyde dehydrogenase (NAD+): FTA_1064.
  (S)-1-Pyrroline-5-carboxylate <=> L-Proline. L-Proline + NAD+ <=> (S)-1-Pyrroline-5-carboxylate + NADH + H+ (R01248, EC 1.5.1.2). Catalysed by pyrroline-5-carboxylate reductase: proC.
  Sedoheptulose 7-phosphate <=> D-glycero-alpha-D-manno-Heptose 7-phosphate (R09769, EC 5.3.1.28). Catalysed by D-sedoheptulose 7-phosphate isomerase: gmhA.
  alpha-Isopropylmalate <=> 2-Isopropylmaleate + H2O (R03968, EC 4.2.1.33). Catalysed by 3-isopropylmalate/(R)-2-methylmalate dehydratase large subunit: leuC; 3-isopropylmalate/(R)-2-methylmalate dehydratase small subunit: leuD.
  (2R,3S)-3-Isopropylmalate <=> 2-Isopropylmaleate + H2O (R04001, EC 4.2.1.33). Catalysed by 3-isopropylmalate/(R)-2-methylmalate dehydratase large subunit: leuC; 3-isopropylmalate/(R)-2-methylmalate dehydratase small subunit: leuD.
  L-Arogenate <=> L-Phenylalanine. L-Arogenate <=> L-Phenylalanine + H2O + CO2 (R00691, EC 4.2.1.51, 4.2.1.91). Catalysed by cyclohexadienyl dehydratase: FTA_0202; prephenate dehydratase: pheA.
  Hexadecanoic acid <=> Palmitoyl-CoA. ATP + Hexadecanoic acid + CoA <=> AMP + Palmitoyl-CoA + Diphosphate (R01280, EC 6.2.1.3). Catalysed by long-chain-fatty-acid---CoA ligase: FTA_0620, FTA_0728.
  Ubiquinone + NADH + H+ => Ubiquinol + NAD+. Ubiquinone + NADH + H+ + 4 H+ <=> Ubiquinol + NAD+ + 4 H+ (R11945, EC 7.1.1.2). Catalysed by NADH-quinone oxidoreductase subunit A: nuoA (FTA_1938); NADH-quinone oxidoreductase subunit B: nuoB (FTA_1937); NADH-quinone oxidoreductase subunit C: nuoC (FTA_1936); NADH-quinone oxidoreductase subunit D: nuoD (FTA_1935); NADH-quinone oxidoreductase subunit E: nuoE (FTA_1934); NADH-quinone oxidoreductase subunit F: nuoF (FTA_1933); NADH-quinone oxidoreductase subunit G: nuoG (FTA_1932); NADH-quinone oxidoreductase subunit H: FTA_1931; NADH-quinone oxidoreductase subunit I: FTA_1930; NADH-quinone oxidoreductase subunit J: FTA_1929; NADH-quinone oxidoreductase subunit K: FTA_1928; NADH-quinone oxidoreductase subunit L: nuoL (FTA_1927); NADH-quinone oxidoreductase subunit M: nuoM (FTA_1926); NADH-quinone oxidoreductase subunit N: FTA_1925.
  D-Ribose 5-phosphate <=> 5-Phospho-alpha-D-ribose 1-diphosphate. ATP + D-Ribose 5-phosphate <=> AMP + 5-Phospho-alpha-D-ribose 1-diphosphate (R01049, EC 2.7.6.1). Catalysed by ribose-phosphate pyrophosphokinase: FTA_0999.
  D-Ribose 5-phosphate + D-Glyceraldehyde 3-phosphate + L-Glutamine <=> Pyridoxal phosphate. D-Ribose 5-phosphate + D-Glyceraldehyde 3-phosphate + L-Glutamine <=> Pyridoxal phosphate + L-Glutamate + 3 H2O + Orthophosphate (R10089, EC 4.3.3.6). Catalysed by pyridoxal 5'-phosphate synthase pdxS subunit: FTA_1631; pyridoxal 5'-phosphate synthase pdxT subunit: FTA_1630.
  2-Oxoadipate <=> Glutaryl-CoA. 2-Oxoadipate + CoA + NAD+ <=> Glutaryl-CoA + CO2 + NADH + H+ (R01933, EC 1.2.1.-). Catalysed by dihydrolipoyl dehydrogenase: lpdA; 2-oxoglutarate dehydrogenase E2 component (dihydrolipoamide succinyltransferase): sucB.
  Malonyl-[acyl-carrier protein] + Hexadecanoyl-[acp] <=> 3-Oxostearoyl-[acp]. Hexadecanoyl-[acp] + Malonyl-[acyl-carrier protein] <=> 3-Oxostearoyl-[acp] + Acyl-carrier protein + CO2 (R07762, EC 2.3.1.179). Catalysed by 3-oxoacyl-[acyl-carrier-protein] synthase II: FTA_1200.
  3-Oxostearoyl-[acp] <=> (3R)-3-Hydroxyoctadecanoyl-[acyl-carrier protein]. 3-Oxostearoyl-[acp] + NADPH + H+ <=> (3R)-3-Hydroxyoctadecanoyl-[acyl-carrier protein] + NADP+ (R07763, EC 1.1.1.100). Catalysed by 3-oxoacyl-[acyl-carrier protein] reductase: fabG, FTA_1318.
  (3R)-3-Hydroxyoctadecanoyl-[acyl-carrier protein] <=> (2E)-Octadecenoyl-[acp]. (3R)-3-Hydroxyoctadecanoyl-[acyl-carrier protein] <=> (2E)-Octadecenoyl-[acp] + H2O (R07764, EC 2.3.1.-, 4.2.1.-). Catalysed by 3-hydroxyacyl-[acyl-carrier-protein] dehydratase: fabZ.
  (2E)-Octadecenoyl-[acp] <=> Octadecanoyl-[acyl-carrier protein]. (2E)-Octadecenoyl-[acp] + NADH + H+ <=> Octadecanoyl-[acyl-carrier protein] + NAD+ (R07765, EC 1.3.1.9). Catalysed by enoyl-[acyl-carrier protein] reductase I: FTA_1529.
  Octanoic acid <=> [Lipoyl-carrier protein E2]-N6-octanoyl-L-lysine. ATP + Octanoic acid + Lipoyl-carrier protein E2 <=> [Lipoyl-carrier protein E2]-N6-octanoyl-L-lysine + AMP + Diphosphate (R12429, EC 6.3.1.20). Catalysed by lipoate---protein ligase: FTA_1018.
  CoA <=> Acyl-carrier protein. CoA + Apo-[acyl-carrier protein] <=> Adenosine 3',5'-bisphosphate + Acyl-carrier protein (R01625, EC 2.7.8.-). Catalysed by 4'-phosphopantetheinyl transferase: FTA_1971.
  Propanoyl-CoA <=> Propanoyl phosphate. Propanoyl-CoA + Orthophosphate <=> Propanoyl phosphate + CoA (R00921, EC 2.3.1.8). Catalysed by phosphate acetyltransferase: FTA_0018.
  Propanoyl-CoA <=> 2-Methylacetoacetyl-CoA. Propanoyl-CoA + Acetyl-CoA <=> CoA + 2-Methylacetoacetyl-CoA (R00927, EC 2.3.1.16). Catalysed by acetyl-CoA acyltransferase: FTA_0617.
  L-Glutamate <=> L-Glutamine. L-Glutamine + H2O <=> L-Glutamate + Ammonia (R00256, EC 3.5.1.2, 6.3.5.5). Catalysed by glutaminase: FTA_2007; carbamoyl-phosphate synthase large subunit: carB; carbamoyl-phosphate synthase small subunit: carA.
  2-Oxoglutaramate <=> 2-Oxoglutarate. 2-Oxoglutaramate + H2O <=> 2-Oxoglutarate + Ammonia (R00269, EC 3.5.1.3). Catalysed by omega-amidase: FTA_0677.
  L-Glutamate <=> D-Glutamate (R00260, EC 5.1.1.3). Catalysed by glutamate racemase: murI (FTA_0789).
  L-Glutamate <=> (S)-1-Pyrroline-5-carboxylate. (S)-1-Pyrroline-5-carboxylate + NAD+ + 2 H2O <=> L-Glutamate + NADH + H+ (R00707, EC 1.2.1.88). Catalysed by RHH-type transcriptional regulator, proline utilization regulon repressor / proline dehydrogenase / delta 1-pyrroline-5-carboxylate dehydrogenase: putA.
  (4R)-4-Hydroxy-2-oxoglutarate <=> L-erythro-4-Hydroxyglutamate. L-erythro-4-Hydroxyglutamate + 2-Oxoglutarate <=> (4R)-4-Hydroxy-2-oxoglutarate + L-Glutamate (R05052, EC 2.6.1.1). Catalysed by aspartate aminotransferase: FTA_0410, FTA_0834.
  L-erythro-4-Hydroxyglutamate <=> L-1-Pyrroline-3-hydroxy-5-carboxylate. L-1-Pyrroline-3-hydroxy-5-carboxylate + NAD+ + 2 H2O <=> L-erythro-4-Hydroxyglutamate + NADH + H+ (R04444, EC 1.2.1.88). Catalysed by RHH-type transcriptional regulator, proline utilization regulon repressor / proline dehydrogenase / delta 1-pyrroline-5-carboxylate dehydrogenase: putA.
  L-erythro-4-Hydroxyglutamate <=> L-1-Pyrroline-3-hydroxy-5-carboxylate. L-1-Pyrroline-3-hydroxy-5-carboxylate + NADP+ + 2 H2O <=> L-erythro-4-Hydroxyglutamate + NADPH + H+ (R04445, EC 1.2.1.88). Catalysed by RHH-type transcriptional regulator, proline utilization regulon repressor / proline dehydrogenase / delta 1-pyrroline-5-carboxylate dehydrogenase: putA.
  L-erythro-4-Hydroxyglutamate <=> L-4-Hydroxyglutamate semialdehyde. L-erythro-4-Hydroxyglutamate + NADH + H+ <=> L-4-Hydroxyglutamate semialdehyde + NAD+ + H2O (R05051, EC 1.2.1.88). Catalysed by RHH-type transcriptional regulator, proline utilization regulon repressor / proline dehydrogenase / delta 1-pyrroline-5-carboxylate dehydrogenase: putA.
  Pyridoxine <=> Pyridoxine phosphate. ATP + Pyridoxine <=> ADP + Pyridoxine phosphate (R01909, EC 2.7.1.35). Catalysed by pyridoxine kinase: pdxY (FTA_0214).
  Glycine <=> L-2-Amino-3-oxobutanoic acid. Acetyl-CoA + Glycine <=> CoA + L-2-Amino-3-oxobutanoic acid (R00371, EC 2.3.1.29). Catalysed by glycine C-acetyltransferase: kbl (FTA_1606).
  L-Threonine <=> L-2-Amino-3-oxobutanoic acid. L-Threonine + NAD+ <=> L-2-Amino-3-oxobutanoic acid + NADH + H+ (R01465, EC 1.1.1.103). Catalysed by threonine 3-dehydrogenase: tdh (FTA_1607).
  Pyruvate <=> (S)-Lactate. (S)-Lactate + 2 Ferricytochrome c <=> Pyruvate + 2 Ferrocytochrome c + 2 H+ (R00196, EC 1.1.2.3). Catalysed by L-lactate dehydrogenase (cytochrome): FTA_0229, FTA_1022.
  Acetate <=> Acetyl adenylate. ATP + Acetate <=> Diphosphate + Acetyl adenylate (R00316, EC 6.2.1.1). Catalysed by acetyl-CoA synthetase: FTA_1434.
  Acetyl adenylate <=> Acetyl-CoA. Acetyl adenylate + CoA <=> AMP + Acetyl-CoA (R00236, EC 6.2.1.1). Catalysed by acetyl-CoA synthetase: FTA_1434.
  Acetaldehyde <=> Acetate. Acetaldehyde + NAD+ + H2O <=> Acetate + NADH + H+ (R00710, EC 1.2.1.3). Catalysed by aldehyde dehydrogenase (NAD+): FTA_1064.
  Pyruvate <=> Acetyl-CoA. Pyruvate + CoA + NAD+ <=> Acetyl-CoA + CO2 + NADH + H+ (R00209, EC 1.2.1.104). Catalysed by pyruvate dehydrogenase E1 component: aceE (FTA_0328); dihydrolipoyl dehydrogenase: lpdA; pyruvate dehydrogenase E2 component (dihydrolipoyllysine-residue acetyltransferase): aceF (FTA_0329).
  L-Cysteate <=> 3-Sulfopyruvate. L-Cysteate + 2-Oxoglutarate <=> 3-Sulfopyruvate + L-Glutamate (R02433, EC 2.6.1.1). Catalysed by aspartate aminotransferase: FTA_0410, FTA_0834.
  D-Alanine <=> D-Alanyl-D-alanine. ATP + 2 D-Alanine <=> ADP + Orthophosphate + D-Alanyl-D-alanine (R01150, EC 6.3.2.4). Catalysed by D-alanine-D-alanine ligase: FTA_2017.
  Pyruvate <=> Mercaptopyruvate. Mercaptopyruvate + Thioredoxin <=> Hydrogen sulfide + Pyruvate + Thioredoxin disulfide (R03105, EC 2.8.1.2). Catalysed by thiosulfate/3-mercaptopyruvate sulfurtransferase: FTA_0012.
  3-Sulfinylpyruvate <=> 3-Sulfino-L-alanine. 3-Sulfino-L-alanine + 2-Oxoglutarate <=> 3-Sulfinylpyruvate + L-Glutamate (R02619, EC 2.6.1.1). Catalysed by aspartate aminotransferase: FTA_0410, FTA_0834.
  3-Sulfino-L-alanine <=> Sulfur dioxide. 3-Sulfino-L-alanine <=> L-Alanine + Sulfur dioxide (R00863, EC 4.1.1.12). Catalysed by aspartate 4-decarboxylase: FTA_0339.
  L-Cysteine + [Enzyme]-cysteine <=> [Enzyme]-S-sulfanylcysteine. [Enzyme]-cysteine + L-Cysteine <=> [Enzyme]-S-sulfanylcysteine + L-Alanine (R07460, EC 2.8.1.7). Catalysed by cysteine desulfurase: FTA_0758.
  Mercaptopyruvate <=> L-Cysteine. L-Cysteine + 2-Oxoglutarate <=> Mercaptopyruvate + Glutamate (R00896, EC 2.6.1.1). Catalysed by aspartate aminotransferase: FTA_0410, FTA_0834.
  Methylglyoxal <=> Hydroxyacetone. Methylglyoxal + NADPH + H+ <=> Hydroxyacetone + NADP+ (R02528, EC 1.1.1.-). Catalysed by NADP-dependent alcohol dehydrogenase: FTA_1026.
  Phosphoenolpyruvate <=> Pyruvate. Nucleoside triphosphate + Pyruvate <=> NDP + Phosphoenolpyruvate (R02320, EC 2.7.1.40). Catalysed by pyruvate kinase: FTA_1211.
  Oxaloacetate <=> L-Aspartate. L-Aspartate + H2O + Oxygen <=> Oxaloacetate + Ammonia + Hydrogen peroxide (R00357, EC 1.4.3.16). Catalysed by L-aspartate oxidase: nadB.
  2-Oxoglutarate <=> Succinyl-CoA. 2-Oxoglutarate + CoA + NAD+ <=> Succinyl-CoA + CO2 + NADH + H+ (R08549, EC 1.2.1.105). Catalysed by 2-oxoglutarate dehydrogenase E1 component: sucA; dihydrolipoyl dehydrogenase: lpdA; 2-oxoglutarate dehydrogenase E2 component (dihydrolipoamide succinyltransferase): sucB.
  D-Glutamate <=> D-Glutamine. D-Glutamine + H2O <=> D-Glutamate + Ammonia (R01579, EC 3.5.1.2). Catalysed by glutaminase: FTA_2007.
  (S)-Methylmalonate semialdehyde <=> Methylmalonate. (S)-Methylmalonate semialdehyde + NAD+ + H2O <=> Methylmalonate + NADH + H+ (R03869, EC 1.2.1.3). Catalysed by aldehyde dehydrogenase (NAD+): FTA_1064.
  L-Phenylalanine <=> 2-Phenylacetamide. L-Phenylalanine + Oxygen <=> 2-Phenylacetamide + CO2 (R00698, EC 1.11.1.21). Catalysed by catalase-peroxidase: katG (FTA_1588).
  4-Coumaryl alcohol <=> p-Hydroxyphenyl lignin (R04007, EC 1.11.1.21). Catalysed by catalase-peroxidase: katG.
  Coniferyl alcohol <=> Guaiacyl lignin (R02596, EC 1.11.1.21). Catalysed by catalase-peroxidase: katG.
  Sinapyl alcohol <=> Syringyl lignin (R03919, EC 1.11.1.21). Catalysed by catalase-peroxidase: katG.
  Itaconate <=> Itaconyl-CoA. ATP + Itaconate + CoA <=> ADP + Orthophosphate + Itaconyl-CoA (R02404, EC 6.2.1.5). Catalysed by succinyl-CoA synthetase alpha subunit: FTA_1640; succinyl-CoA synthetase beta subunit: FTA_1639.
  GTP <=> Guanosine 3'-diphosphate 5'-triphosphate. ATP + GTP <=> AMP + Guanosine 3'-diphosphate 5'-triphosphate (R00429, EC 2.7.6.5). Catalysed by GTP pyrophosphokinase: FTA_0303; GTP diphosphokinase / guanosine-3',5'-bis(diphosphate) 3'-diphosphatase: FTA_1501.
  Guanosine 3',5'-bis(diphosphate) <=> GDP. Guanosine 3',5'-bis(diphosphate) + H2O <=> GDP + Diphosphate (R00336, EC 3.1.7.2). Catalysed by GTP diphosphokinase / guanosine-3',5'-bis(diphosphate) 3'-diphosphatase: FTA_1501.
  GDP <=> GTP. GTP + Pyruvate <=> GDP + Phosphoenolpyruvate (R00430, EC 2.7.1.40). Catalysed by pyruvate kinase: FTA_1211.
  Guanine <=> GMP. GMP + Diphosphate <=> Guanine + 5-Phospho-alpha-D-ribose 1-diphosphate (R01229, EC 2.4.2.8). Catalysed by hypoxanthine phosphoribosyltransferase: hpt (FTA_2040).
  Xanthine <=> Xanthosine 5'-phosphate. Xanthosine 5'-phosphate + Diphosphate <=> Xanthine + 5-Phospho-alpha-D-ribose 1-diphosphate (R02142, EC 2.4.2.8). Catalysed by hypoxanthine phosphoribosyltransferase: hpt.
  Xanthosine <=> Xanthine. Xanthosine + Orthophosphate <=> Xanthine + alpha-D-Ribose 1-phosphate (R02297, EC 2.4.2.1). Catalysed by purine-nucleoside phosphorylase: deoD.
  dGTP <=> dGMP. dGTP + H2O <=> dGMP + Diphosphate (R01855, EC 3.6.1.-). Catalysed by XTP/dITP diphosphohydrolase: rdgB (FTA_0581).
  dGTP <=> Deoxyguanosine. dGTP + H2O <=> Deoxyguanosine + Triphosphate (R01856, EC 3.1.5.1). Catalysed by dGTPase: FTA_1586.
  Deoxyguanosine <=> Guanine. Deoxyguanosine + Orthophosphate <=> Guanine + 2-Deoxy-D-ribose 1-phosphate (R01969, EC 2.4.2.1). Catalysed by purine-nucleoside phosphorylase: deoD.
  Dihydrofolate <=> Folate. Dihydrofolate + NAD+ <=> Folate + NADH + H+ (R02235, EC 1.5.1.3). Catalysed by dihydrofolate reductase: folA.
  Folate <=> Tetrahydrofolate. Tetrahydrofolate + 2 NAD+ <=> Folate + 2 NADH + 2 H+ (R00937, EC 1.5.1.3). Catalysed by dihydrofolate reductase: folA.
  Folinic acid <=> 5,10-Methenyltetrahydrofolate. ATP + Folinic acid + H+ <=> ADP + Orthophosphate + 5,10-Methenyltetrahydrofolate (R02301, EC 6.3.3.2). Catalysed by 5-formyltetrahydrofolate cyclo-ligase: FTA_0764.
  Tetrahydrofolate <=> 10-Formyltetrahydrofolate. L-Methionyl-tRNA + 10-Formyltetrahydrofolate <=> Tetrahydrofolate + N-Formylmethionyl-tRNA (R03940, EC 2.1.2.9). Catalysed by methionyl-tRNA formyltransferase: fmt (FTA_1358).
  Tetrahydrofolate <=> 5,10-Methenyltetrahydrofolate. 5'-Phosphoribosylglycinamide + 5,10-Methenyltetrahydrofolate + H2O <=> 5'-Phosphoribosyl-N-formylglycinamide + Tetrahydrofolate (R04326, EC 2.1.2.2). Catalysed by phosphoribosylglycinamide formyltransferase 1: purN.
  Folate <=> Tetrahydrofolate. Tetrahydrofolate + 2 NADP+ <=> Folate + 2 NADPH + 2 H+ (R00940, EC 1.5.1.3). Catalysed by dihydrofolate reductase: folA.
  Dihydrofolate <=> Folate. Dihydrofolate + NADP+ <=> Folate + NADPH + H+ (R02236, EC 1.5.1.3). Catalysed by dihydrofolate reductase: folA.
  Thiosulfate <=> Sulfite. Thiosulfate + Cyanide ion <=> Sulfite + Thiocyanate (R01931, EC 2.8.1.1). Catalysed by thiosulfate/3-mercaptopyruvate sulfurtransferase: FTA_0012.
  P1,P4-Bis(5'-adenosyl)tetraphosphate <=> ADP. P1,P4-Bis(5'-adenosyl)tetraphosphate + H2O <=> 2 ADP (R00125, EC 3.6.1.41). Catalysed by bis(5'-nucleosyl)-tetraphosphatase (symmetrical): FTA_1680.
  Adenosine <=> Adenine. Adenosine + Orthophosphate <=> Adenine + alpha-D-Ribose 1-phosphate (R01561, EC 2.4.2.1). Catalysed by purine-nucleoside phosphorylase: deoD; purine-nucleoside/S-methyl-5'-thioadenosine phosphorylase / adenosine deaminase: FTA_0927.
  AMP <=> Adenine. AMP + Diphosphate <=> Adenine + 5-Phospho-alpha-D-ribose 1-diphosphate (R00190, EC 2.4.2.7). Catalysed by adenine phosphoribosyltransferase: apt (FTA_1888).
  dATP <=> dADP. dATP + Pyruvate <=> dADP + Phosphoenolpyruvate (R01138, EC 2.7.1.40). Catalysed by pyruvate kinase: FTA_1211.
